pyrimidine deoxyribonucleotides de novo biosynthesis IV in an organism or community that the file does not name
Subsystem of output_pathwaytools_LF82 (PaulineGHG/aucomana), a genome-scale metabolic model of an organism or community that the file does not name. It holds 5 reactions and 7 genes.

1. ribonucleoside-diphosphate reductase 2
   CDP + a reduced thioredoxin -> dCDP + an oxidized thioredoxin + H2O  (cytosol)
   Genes: (LF82_1514) or (LF82_1515) or (LF82_1511) or (LF82_1512)

2. Nucleoside diphosphate kinase
   dCDP + ATP -> dCTP + ADP  (cytosol)
   Genes: LF82_1474

3. Thymidylate synthase
   a 5,10-methylenetetrahydrofolate + dUMP -> dTMP + a 7,8-dihydrofolate  (cytosol)
   Genes: LF82_2267

4. Thymidylate kinase
   ATP + dTMP -> ADP + dTDP  (cytosol)
   Genes: LF82_2273

5. Nucleoside diphosphate kinase
   dTDP + ATP -> dTTP + ADP  (cytosol)
   Genes: LF82_1474

Genes: LF82_1514, LF82_1515, LF82_1511, LF82_1512, LF82_1474, LF82_2273, LF82_2267